One subsystem of universe_archaea (cdanielmachado/carveme), a genome-scale metabolic model of an organism or community that the file does not name: 65 reactions.
The model file names no subsystems; reactions are grouped by the subsystem or pathway that their identifiers have in BiGG, VMH, KEGG or MetaCyc, so a group may be only a fragment of its pathway.

- ADP [cytosol] + 4 H+ [periplasm] + Phosphate [cytosol] <-> ATP [cytosol] + H2O [cytosol] + 3 H+ [cytosol]. ATP synthase (four protons for one ATP) (periplasm) (EC 3.6.3.14), no gene assigned.
- ATP [cytosol] + Calcium [extracellular space] + H2O [cytosol] -> ADP [cytosol] + Calcium [cytosol] + H+ [cytosol] + Phosphate [cytosol]. Calcium transport via ABC system (EC 3.6.3.8), no gene assigned.
- 2 H+ [cytosol] + 0.5 O2 [cytosol] + Ubiquinol-8 [cytosol] -> H2O [cytosol] + 2 H+ [extracellular space] + Ubiquinone-8 [cytosol]. Cytochrome oxidase bd (ubiquinol-8: 2 protons), no gene assigned.
- 2 H+ [cytosol] + 0.5 O2 [cytosol] + Ubiquinol-8 [cytosol] -> H2O [cytosol] + 2 H+ [periplasm] + Ubiquinone-8 [cytosol]. Cytochrome oxidase bd (ubiquinol-8: 2 protons) (periplasm), no gene assigned.
- 4 H+ [cytosol] + 0.5 O2 [cytosol] + Ubiquinol-8 [cytosol] -> H2O [cytosol] + 4 H+ [periplasm] + Ubiquinone-8 [cytosol]. Cytochrome oxidase bo3 (ubiquinol-8: 4 protons) (periplasm), no gene assigned.
- Formate [periplasm] + 2 H+ [cytosol] + Ubiquinone-8 [cytosol] -> CO2 [periplasm] + H+ [periplasm] + Ubiquinol-8 [cytosol]. Formate dehydrogenase (quinone-8) (periplasm), no gene assigned.
- Formate [periplasm] + 2 H+ [cytosol] + Ubiquinone-8 [cytosol] -> CO2 [cytosol] + H+ [periplasm] + Ubiquinol-8 [cytosol]. Formate dehydrogenase (quinone-8) (periplasm) (EC 1.2.2.1), no gene assigned.
- Glycerol 3-phosphate + Ubiquinone-8 -> Dihydroxyacetone phosphate + Ubiquinol-8 in the cytosol. Glycerol-3-phosphate dehydrogenase (ubiquinone-8), no gene assigned.
- D-Glucose [periplasm] + H2O [periplasm] + Ubiquinone-8 [cytosol] -> D-Gluconate [periplasm] + H+ [periplasm] + Ubiquinol-8 [cytosol]. Glucose dehydrogenase (ubiquinone-8 as acceptor) (periplasm), no gene assigned.
- Hydrogen [cytosol] + 2 H+ [cytosol] + Ubiquinone-8 [cytosol] -> 2 H+ [periplasm] + Ubiquinol-8 [cytosol]. Hydrogenase (ubiquinone-8: 2 protons) (periplasm), no gene assigned.
- D-Lactate + Ubiquinone-8 -> Pyruvate + Ubiquinol-8 in the cytosol. D-lactate dehydrogenase, no gene assigned.
- H2O + Pyruvate + Ubiquinone-8 -> Acetate + CO2 + Ubiquinol-8 in the cytosol. Pyruvate oxidase, no gene assigned.
- L-Lactate + Ubiquinone-8 -> Pyruvate + Ubiquinol-8 in the cytosol. L-Lactate dehydrogenase (ubiquinone) (EC 1.1.2.3), no gene assigned.
- 4 H+ [cytosol] + NADH [cytosol] + Ubiquinone-8 [cytosol] -> 3 H+ [periplasm] + NAD+ [cytosol] + Ubiquinol-8 [cytosol]. NADH dehydrogenase (ubiquinone-8 & 3 protons) (periplasm) (EC 1.6.5.3), no gene assigned.
- H+ + NADH + Ubiquinone-8 -> NAD+ + Ubiquinol-8 in the cytosol. NADH dehydrogenase (ubiquinone-8 ), no gene assigned.
- H+ + NADPH + Ubiquinone-8 -> NADP+ + Ubiquinol-8 in the cytosol. NADPH Quinone Reductase (Ubiquinone-8), no gene assigned.
- NAD+ + NADPH -> NADH + NADP+ in the cytosol. NAD transhydrogenase (EC 1.6.1.1, 1.6.1.2, 1.6.1.3), no gene assigned.
- 2 H+ [cytosol] + Nitrate [cytosol] + Ubiquinol-8 [cytosol] -> H2O [cytosol] + 2 H+ [extracellular space] + Nitrite [cytosol] + Ubiquinone-8 [cytosol]. Nitrate reductase (Ubiquinol-8), no gene assigned.
- 5 H+ + 3 NADH + Nitrite -> 2 H2O + 3 NAD+ + Ammonium in the cytosol. Nitrite Reductase (NADH) (EC 1.7.1.15, 1.7.1.4), no gene assigned.
- 2 H+ [cytosol] + Nitrate [cytosol] + Ubiquinol-8 [cytosol] -> H2O [cytosol] + 2 H+ [periplasm] + Nitrite [cytosol] + Ubiquinone-8 [cytosol]. Nitrate reductase (Ubiquinol-8) (periplasm), no gene assigned.
- ATP + Phosphate -> ADP + Diphosphate in the cytosol. Polyphosphate kinase, no gene assigned.
- ATP + Diphosphate -> ADP + Inorganic triphosphate in the cytosol. Polyphosphate kinase, no gene assigned.
- 2 O2 + Ubiquinol-8 -> 2 H+ + 2 Superoxide anion + Ubiquinone-8 in the cytosol. Quinol monooxygenase (Ubiquinol-8), no gene assigned.
- FADH2 + Ubiquinone-8 -> FAD + Ubiquinol-8 in the cytosol. Succinate dehyrdogenase, no gene assigned.
- Ubiquinone-8 + Succinate -> Fumarate + Ubiquinol-8 in the cytosol. Succinate dehydrogenase (irreversible), no gene assigned.
- Ubiquinol-8 [cytosol] + Tetrathionate [periplasm] -> 2 H+ [periplasm] + Ubiquinone-8 [cytosol] + 2 Thiosulfate [periplasm]. Tetrathionate Dehydrogenase ubiquinone 8  periplasm, no gene assigned.
- 2 H+ [periplasm] + Menaquinol 8 [cytosol] + Thiosulfate [periplasm] -> Hydrogen sulfide [periplasm] + 2 H+ [cytosol] + Menaquinone 8 [cytosol] + Sulfite [periplasm]. Thiosulfate Dehydrogenase menaquinone 8  periplasm, no gene assigned.
- Formate [periplasm] + 2 H+ [cytosol] + Menaquinone 8 [cytosol] -> CO2 [periplasm] + H+ [periplasm] + Menaquinol 8 [cytosol]. Formate Dehydrogenase (menaquinone-8) (periplasm), no gene assigned.
- 2 H+ [cytosol] + Menaquinol 8 [cytosol] + 0.5 O2 [cytosol] -> H2O [cytosol] + 2 H+ [periplasm] + Menaquinone 8 [cytosol]. Cytochrome oxidase bd (menaquinol-8: 2 protons) (periplasm), no gene assigned.
- Formate [periplasm] + 2 H+ [cytosol] + Menaquinone 8 [cytosol] -> CO2 [cytosol] + H+ [periplasm] + Menaquinol 8 [cytosol]. Formate Dehydrogenase (menaquinone-8) (periplasm) (EC 1.2.2.1), no gene assigned.
- Dimethyl sulfoxide + Menaquinol 8 -> Dimethyl sulfide + H2O + Menaquinone 8 in the cytosol. Dimethyl sulfoxide reductase (Menaquinol 8), no gene assigned.
- Glycerol 3-phosphate + Menaquinone 8 -> Dihydroxyacetone phosphate + Menaquinol 8 in the cytosol. Glycerol-3-phosphate dehydrogenase (menaquinone-8), no gene assigned.
- Dimethyl sulfoxide [periplasm] + Menaquinol 8 [cytosol] -> Dimethyl sulfide [periplasm] + H2O [periplasm] + Menaquinone 8 [cytosol]. Dimethyl sulfoxide reductase (Menaquinol 8) (periplasm), no gene assigned.
- Hydrogen [cytosol] + 2 H+ [cytosol] + Menaquinone 8 [cytosol] -> 2 H+ [periplasm] + Menaquinol 8 [cytosol]. Hydrogenase (menaquinone8: 2 protons) (periplasm), no gene assigned.
- 2 H+ [cytosol] + Menaquinol 8 [cytosol] + Nitrate [cytosol] -> H2O [cytosol] + 2 H+ [extracellular space] + Menaquinone 8 [cytosol] + Nitrite [cytosol]. Nitrate reductase (Menaquinol-8), no gene assigned.
- L-Lactate + Menaquinone 8 -> Menaquinol 8 + Pyruvate in the cytosol. L-Lactate dehydrogenase (menaquinone) (EC 1.1.2.3), no gene assigned.
- 2 H+ [cytosol] + Menaquinol 8 [cytosol] + Nitrate [cytosol] -> H2O [cytosol] + 2 H+ [periplasm] + Menaquinone 8 [cytosol] + Nitrite [cytosol]. Nitrate reductase (Menaquinol-8) (periplasm), no gene assigned.
- H+ + Menaquinone 8 + NADH -> Menaquinol 8 + NAD+ in the cytosol. NADH dehydrogenase (menaquinone-8 & 0 protons), no gene assigned.
- Menaquinol 8 + 2 O2 -> 2 H+ + Menaquinone 8 + 2 Superoxide anion in the cytosol. Quinol monooxygenase (menaquinol 8), no gene assigned.
- 4 H+ [cytosol] + Menaquinone 8 [cytosol] + NADH [cytosol] -> 3 H+ [periplasm] + Menaquinol 8 [cytosol] + NAD+ [cytosol]. NADH dehydrogenase (menaquinone-8 & 3 protons) (periplasm) (EC 1.6.5.3), no gene assigned.
- Menaquinol 8 [cytosol] + Tetrathionate [periplasm] -> 2 H+ [periplasm] + Menaquinone 8 [cytosol] + 2 Thiosulfate [periplasm]. Tetrathionate Dehydrogenase menaquinone 8  periplasm, no gene assigned.
- H+ + Menaquinone 8 + NADPH -> Menaquinol 8 + NADP+ in the cytosol. NADPH Quinone Reductase (Menaquinone-8), no gene assigned.
- H+ [periplasm] + Menaquinol 8 [cytosol] + Trimethylamine N-oxide [periplasm] -> H2O [periplasm] + Menaquinone 8 [cytosol] + Trimethylamine [periplasm]. Trimethylamine N-oxide reductase (menaquinol 8) (periplasm), no gene assigned.
- Menaquinol 8 [cytosol] + Trithionate [periplasm] -> 4 H+ [cytosol] + Menaquinone 8 [cytosol] + Sulfite [periplasm] + Thiosulfate [periplasm]. Trithionate Reductase, no gene assigned.
- 2-Demethylmenaquinol 8 [cytosol] + 2 H+ [periplasm] + Thiosulfate [periplasm] -> 2-Demethylmenaquinone 8 [cytosol] + Hydrogen sulfide [periplasm] + 2 H+ [cytosol] + Sulfite [periplasm]. Thiosulfate Dehydrogenase Demethylmenaquinol 8  periplasm, no gene assigned.
- 2-Demethylmenaquinone 8 + Glycerol 3-phosphate -> 2-Demethylmenaquinol 8 + Dihydroxyacetone phosphate in the cytosol. Glycerol-3-phosphate dehydrogenase (demethylmenaquinone-8) (EC 1.1.99.5), no gene assigned.
- 2-Demethylmenaquinol 8 + Dimethyl sulfoxide -> 2-Demethylmenaquinone 8 + Dimethyl sulfide + H2O in the cytosol. Dimethyl sulfoxide reductase (Demethylmenaquinol 8), no gene assigned.
- 2-Demethylmenaquinone 8 [cytosol] + Hydrogen [cytosol] + 2 H+ [cytosol] -> 2-Demethylmenaquinol 8 [cytosol] + 2 H+ [periplasm]. Hydrogenase (Demethylmenaquinone-8: 2 protons) (periplasm) (EC 1.18.99.1), no gene assigned.
- 2-Demethylmenaquinol 8 [cytosol] + Dimethyl sulfoxide [periplasm] -> 2-Demethylmenaquinone 8 [cytosol] + Dimethyl sulfide [periplasm] + H2O [periplasm]. Dimethyl sulfoxide reductase (Demethylmenaquinol 8) (periplasm), no gene assigned.
- 2-Demethylmenaquinone 8 [cytosol] + 4 H+ [cytosol] + NADH [cytosol] -> 2-Demethylmenaquinol 8 [cytosol] + 3 H+ [periplasm] + NAD+ [cytosol]. NADH dehydrogenase (demethylmenaquinone-8 & 3 protons) (periplasm) (EC 1.6.5.3), no gene assigned.
- 2-Demethylmenaquinol 8 [cytosol] + Tetrathionate [periplasm] -> 2-Demethylmenaquinone 8 [cytosol] + 2 H+ [periplasm] + 2 Thiosulfate [periplasm]. Tetrathionate Dehydrogenase Demethylmenaquinol 8 periplasm, no gene assigned.
- 2-Demethylmenaquinone 8 + H+ + NADH -> 2-Demethylmenaquinol 8 + NAD+ in the cytosol. NADH dehydrogenase (demethylmenaquinone-8 & 0 protons), no gene assigned.
- 2-Demethylmenaquinol 8 [cytosol] + H+ [periplasm] + Trimethylamine N-oxide [periplasm] -> 2-Demethylmenaquinone 8 [cytosol] + H2O [periplasm] + Trimethylamine [periplasm]. Trimethylamine N-oxide reductase (demethylmenaquinol 8) (periplasm), no gene assigned.
- 2-Demethylmenaquinone 8 + H+ + NADPH -> 2-Demethylmenaquinol 8 + NADP+ in the cytosol. NADPH Quinone Reductase (2-Demethylmenaquinone-8), no gene assigned.
- 2 H+ [periplasm] + Ubiquinol-8 [cytosol] + Thiosulfate [periplasm] -> Hydrogen sulfide [periplasm] + 2 H+ [cytosol] + Ubiquinone-8 [cytosol] + Sulfite [periplasm]. Thiosulfate Dehydrogenase ubiquinone 8  periplasm, no gene assigned.
- 2 H+ [extracellular space] + NADH [cytosol] + NADP+ [cytosol] -> 2 H+ [cytosol] + NAD+ [cytosol] + NADPH [cytosol]. NAD(P) transhydrogenase (EC 1.6.1.1), no gene assigned.
- 2 H+ [periplasm] + NADH [cytosol] + NADP+ [cytosol] -> 2 H+ [cytosol] + NAD+ [cytosol] + NADPH [cytosol]. NAD(P) transhydrogenase (periplasm) (EC 1.6.1.1), no gene assigned.
- H+ + NADPH + Oxidized thioredoxin -> NADP+ + Reduced thioredoxin in the cytosol. Thioredoxin reductase (NADPH) (EC 1.6.4.5, 1.8.1.9), no gene assigned.
- Ubiquinol-8 [cytosol] + Trithionate [extracellular space] -> 4 H+ [cytosol] + Ubiquinone-8 [cytosol] + Sulfite [extracellular space] + Thiosulfate [extracellular space]. Trithionate Reductase, no gene assigned.
- L-Carnitine + Crotonobetainyl-CoA <-> L-Carnitinyl-CoA + Crotonobetaine in the cytosol. Crotonobetainyl-CoA: carnitine CoA transferase (EC 2.8.3.21), no gene assigned.
- L-Carnitinyl-CoA <-> Crotonobetainyl-CoA + H2O in the cytosol. Carnityl-CoA dehydratse (EC 4.2.1.149), no gene assigned.
- 2 Ferricytochrome c C42H52FeN8O6S2 [cytosol] + 2 H+ [cytosol] + Ubiquinol-8 [cytosol] -> 2 Ferrocytochrome c C42H53FeN8O6S2 [cytosol] + 2 H+ [periplasm] + Ubiquinone-8 [cytosol]. Ubiquinol   cytochrome c reductase, no gene assigned.
- 2 Ferrocytochrome c C42H53FeN8O6S2 + 0.5 O2 -> 2 Ferricytochrome c C42H52FeN8O6S2 + H2O in the cytosol. CYO1b, no gene assigned.
- 2 Ferrocytochrome c C42H53FeN8O6S2 [cytosol] + 2 H+ [cytosol] + 0.5 O2 [cytosol] -> 2 Ferricytochrome c C42H52FeN8O6S2 [cytosol] + H2O [cytosol] + 2 H+ [periplasm]. Cytochrome c oxidase aa3  2 protons1 electron    periplasm, no gene assigned.
- 2 Ferrocytochrome c C42H53FeN8O6S2 [cytosol] + H+ [cytosol] + 0.5 O2 [cytosol] -> 2 Ferricytochrome c C42H52FeN8O6S2 [cytosol] + H2O [cytosol] + H+ [periplasm]. Cytochrome c oxidase bb3  05 protons1 electron    periplasm, no gene assigned.

Subsystem: Oxidative Phosphorylation